Biosynthesis of unsaturated fatty acids in Saccharomyces cerevisiae S288C
Subsystem of Model Exported from COBRA Toolbox (hongzhonglu/yeast_GEM_multi_omics_analysis), a genome-scale metabolic model of Saccharomyces cerevisiae S288C. It holds 22 reactions and 7 genes.

reaction | equation | compartment | EC | gene rule | PMID
peroxisomal acyl-CoA thioesterase | H2O + myristoyl-CoA -> CoA + H+ + myristate | cytoplasm | - | TES1 | -
peroxisomal acyl-CoA thioesterase | H2O + stearoyl-CoA -> CoA + H+ + stearate | cytoplasm | - | TES1 | -
enoyl-ACP reductase (butanoyl-ACP) | H+ + NADPH + trans-but-2-enoyl-ACP -> NADP(+) + butanoyl-ACP | cytoplasm | - | ETR1 | -
enoyl-ACP reductase (hexanoyl-ACP) | H+ + NADPH + trans-hex-2-enoyl-ACP -> NADP(+) + hexanoyl-ACP | cytoplasm | - | ETR1 | -
enoyl-ACP reductase (octanoyl-ACP) | H+ + NADPH + trans-oct-2-enoyl-ACP -> NADP(+) + octanoyl-ACP | cytoplasm | - | ETR1 | -
elongase I (3-oxotetradecanoyl-CoA) | lauroyl-CoA + malonyl-CoA + H+ -> CO2 + CoA + 3-oxotetradecanoyl-CoA | cytoplasm | - | ELO1 | -
B-ketoacyl-CoA reductase ((S)-3-hydroxytetradecanoyl-CoA) | H+ + 3-oxotetradecanoyl-CoA + NADPH -> NADP(+) + (S)-3-hydroxytetradecanoyl-CoA | cytoplasm | - | IFA38 | -
elongase I (3-oxopalmitoyl-CoA) | malonyl-CoA + H+ + myristoyl-CoA -> CO2 + CoA + 3-oxopalmitoyl-CoA | cytoplasm | - | ELO1 | -
B-ketoacyl-CoA reductase ((S)-3-hydroxypalmitoyl-CoA) | H+ + 3-oxopalmitoyl-CoA + NADPH -> NADP(+) + (S)-3-hydroxypalmitoyl-CoA | cytoplasm | - | IFA38 | -
elongase II (3-oxooctadecanoyl-CoA) | malonyl-CoA + H+ + palmitoyl-CoA -> CO2 + CoA + 3-oxooctadecanoyl-CoA | cytoplasm | - | ELO2 | -
B-ketoacyl-CoA reductase (3-hydroxyoctadecanoyl-CoA) | H+ + 3-oxooctadecanoyl-CoA + NADPH -> NADP(+) + 3-hydroxyoctadecanoyl-CoA | cytoplasm | - | IFA38 | -
elongase II or III (3-oxoicosanoyl-CoA) | malonyl-CoA + H+ + stearoyl-CoA -> CO2 + CoA + 3-oxoicosanoyl-CoA | cytoplasm | - | ELO2 or ELO3 | -
B-ketoacyl-CoA reductase (3-hydroxyicosanoyl-CoA) | H+ + 3-oxoicosanoyl-CoA + NADPH -> NADP(+) + 3-hydroxyicosanoyl-CoA | cytoplasm | - | IFA38 | -
elongase II or III (3-oxodocosanoyl-CoA) | malonyl-CoA + H+ + icosanoyl-CoA -> CO2 + CoA + 3-oxodocosanoyl-CoA | cytoplasm | - | ELO2 or ELO3 | -
B-ketoacyl-CoA reductase (3-hydroxydocosanoyl-CoA) | H+ + 3-oxodocosanoyl-CoA + NADPH -> NADP(+) + 3-hydroxydocosanoyl-CoA | cytoplasm | - | IFA38 | -
elongase II or III (3-oxotetracosanoyl-CoA) | malonyl-CoA + H+ + docosanoyl-CoA -> CO2 + CoA + 3-oxotetracosanoyl-CoA | cytoplasm | - | ELO2 or ELO3 | -
B-ketoacyl-CoA reductase (3-hydroxytetracosanoyl-CoA) | H+ + 3-oxotetracosanoyl-CoA + NADPH -> NADP(+) + 3-hydroxytetracosanoyl-CoA | cytoplasm | - | IFA38 | -
elongase III (3-oxohexacosanoyl-CoA) | malonyl-CoA + H+ + tetracosanoyl-CoA -> CO2 + CoA + 3-oxohexacosanoyl-CoA | cytoplasm | - | ELO3 | -
B-ketoacyl-CoA reductase ((S)-3-hydroxyhexacosanoyl-CoA) | H+ + 3-oxohexacosanoyl-CoA + NADPH -> NADP(+) + (S)-3-hydroxyhexacosanoyl-CoA | cytoplasm | - | IFA38 | -
palmitoyl-CoA desaturase (n-C16:0CoA -> n-C16:1CoA), ER membrane | H+ + palmitoyl-CoA + oxygen + NADH -> 2 H2O + palmitoleoyl-CoA(4-) + NAD | cytoplasm | - | OLE1 | -
stearoyl-CoA desaturase (n-C18:0CoA -> n-C18:1CoA), ER membrane | H+ + stearoyl-CoA + oxygen + NADH -> 2 H2O + NAD + oleoyl-CoA | cytoplasm | - | OLE1 | -
palmitoyl-CoA hydrolase | H2O + trans-2,cis-9-octadecadienoyl-CoA -> CoA + H+ + (9Z,12Z)-octadecadienoate | cytoplasm | - | - | -

Genes: TES1, ETR1, ELO1, ELO2, ELO3, IFA38, OLE1